Synechocystis sp. PCC 6803 (matthiaskoenig/cy3sbml): Aminosugars metabolism
Organism: Synechocystis sp. PCC 6803
6 reactions and 6 genes.

- Acetyl-CoA + D-Glucosamine 1-phosphate => N-Acetyl-D-glucosamine 1-phosphate + CoA + H+ in the cytosol. Glucosamine-1-phosphate N-acetyltransferase (EC 2.3.1.157, 2.3.1.4), encoded by glmU. MetaNetX MNXR99841.
- N-Acetyl-D-glucosamine 1-phosphate + H+ + UTP => Diphosphate + UDP-N-acetyl-D-glucosamine in the cytosol. UDP-N-acetylglucosamine diphosphorylase (EC 2.7.7.23), encoded by glmU. MetaNetX MNXR105033.
- H2O + UDP-N-acetyl-D-glucosamine <=> N-Acetyl-D-mannosamine + H+ + UDP in the cytosol. UDP-N-acetyl-D-glucosamine 2-epimerase (Hydrolysis) (EC 3.2.1.183, 5.1.3.14, 5.1.3.7), encoded by slr0624. Rhea 30683, 30684; KEGG R00414; MetaNetX MNXR105025.
- Phosphoenolpyruvate + UDP-N-acetyl-D-glucosamine => Phosphate + UDP-N-acetyl-3-O-(1-carboxyvinyl)-D-glucosamine in the cytosol. UDP-N-acetylglucosamine 1-carboxyvinyltransferase (EC 2.5.1.7), encoded by murZ. Rhea 18681, 18682; KEGG R00660; MetaNetX MNXR105032.
- H+ + NADPH + UDP-N-acetyl-3-O-(1-carboxyvinyl)-D-glucosamine => NADP+ + UDP-N-acetylmuramate in the cytosol. UDP-N-acetylenolpyruvoylglucosamine reductase (EC 1.3.1.98), encoded by slr1424. Rhea 12248, 12249; KEGG R03192; MetaNetX MNXR105041.
- D-Glucosamine 1-phosphate <=> D-Glucosamine 6-phosphate in the cytosol. Phosphoglucosamine mutase (EC 5.4.2.10), encoded by pgm or sll1758. Rhea 23424, 23425; KEGG R02060; MetaNetX MNXR102526.

Genes: glmU, pgm, sll1758, slr0624, murZ, slr1424